KBase model GCF_000020725.1, a genome-scale metabolic model of Citrifermentans bemidjiense Bem: subsystems with one or two reactions
The model file names no subsystems; reactions are grouped by the subsystem or pathway that their identifiers have in BiGG, VMH, KEGG or MetaCyc, so a group may be only a fragment of its pathway.

1. Isochorismate pyruvate-hydrolase, EC 3.3.2.1
   H2O + Isochorismate => Pyruvate + 2,3-Dihydroxy-2,3-dihydrobenzoate  (cytosol)
   Genes: GBEM_RS14000 and GBEM_RS12375
Subsystem: Biosynthesis of siderophore group nonribosomal peptides

1. (S)-3-Hydroxybutanoyl-CoA:NADP+ oxidoreductase, EC 1.1.1.157
   NADP + (S)-3-Hydroxybutyryl-CoA <=> NADPH + H+ + Acetoacetyl-CoA  (cytosol)
   Genes: GBEM_RS07125 and GBEM_RS14145 and GBEM_RS07340
Subsystem: Benzoate degradation

1. Sulfate adenyltransferase
   H2O + ATP + GTP + Sulfate <=> Phosphate + PPi + GDP + H+ + APS  (cytosol)
   Genes: GBEM_RS11790 and GBEM_RS11795 and GBEM_RS08185 and GBEM_RS08190
2. O3-acetyl-L-serine:thiosulfate 2-amino-2-carboxyethyltransferase (reducing, L-cysteine-forming), EC 2.5.1.47, 2.5.1.49
   H2S2O3 + O-Acetyl-L-serine + trdrd => Acetate + H+ + Sulfite + L-Cysteine + trdox  (cytosol)
   Genes: GBEM_RS09915 and GBEM_RS15795
Subsystem: Cysteine Metabolism

1. sn-glycerol 3-phosphate:ubiquinone-8 oxidoreductase, EC 1.1.5.3, 1.1.99.5
   Glycerol-3-phosphate + Ubiquinone-8 => Glycerone-phosphate + Ubiquinol-8  (cytosol)
   Genes: GBEM_RS16840
2. anaerobic glycerol-3-phosphate dehydrogenase, EC 1.1.5.3, 1.1.99.5
   Glycerol-3-phosphate + 2-Demethylmenaquinone 8 => Glycerone-phosphate + 2-Demethylmenaquinol 8  (cytosol)
   Genes: GBEM_RS16840
Subsystem: glycerol-3-phosphate to cytochrome bo oxidase electron transfer

1. D-arabinose-5-phosphate aldose-ketose-isomerase, EC 5.3.1.13
   D-Arabinose5-phosphate <=> D-Ribulose5-phosphate  (cytosol)
   Genes: GBEM_RS08050
Subsystem: superpathway of (Kdo)2-lipid A biosynthesis

1. diphosphate phosphohydrolase, EC 3.6.1.1
   H2O + PPi => 2 Phosphate + H+  (cytosol)
   Genes: GBEM_RS03035
Subsystem: (aminomethyl)phosphonate degradation

1. heptosyltransferase I (LPS core synthesis), EC 2.4.-.-
   3 H+ + kdo2-lipid a + ADP-L-glycero-D-manno-heptose <=> ADP + heptosyl-kdo2-lipidA  (cytosol)
   Genes: GBEM_RS04235
2. heptosyltransferase II (LPS core synthesis), EC 2.-.-.-
   ADP-L-glycero-D-manno-heptose + heptosyl-kdo2-lipidA <=> ADP + heptosyl-heptosyl-kdo2-lipidA  (cytosol)
   Genes: GBEM_RS04280 and GBEM_RS04225 and GBEM_RS09945
Subsystem: Lipid A-core biosynthesis (E. coli K-12)

1. ATP:acetate phosphotransferase, EC 2.7.2.1, 2.7.2.15
   ATP + Acetate <=> ADP + Acetylphosphate  (cytosol)
   Genes: GBEM_RS01725 and GBEM_RS11400
2. acetyl-CoA:phosphate acetyltransferase, EC 2.3.1.8
   Phosphate + Acetyl-CoA <=> CoA + Acetylphosphate  (cytosol)
   Genes: GBEM_RS11395
Subsystem: Taurine and hypotaurine metabolism

1. H2Ot5
   H2O [cytosol] => H2O [extracellular space]
Subsystem: Transport, Vacuolar

1. 1D-myo-Inositol 1-phosphate phosphohydrolase, EC 3.1.3.25
   H2O + Inositol 1-phosphate => Phosphate + L-Inositol  (cytosol)
   Genes: GBEM_RS07590
2. 1D-myo-Inositol 4-phosphate phosphohydrolase, EC 3.1.3.25
   H2O + Inositol 4-phosphate => Phosphate + L-Inositol  (cytosol)
   Genes: GBEM_RS07590
Subsystem: Inositol phosphate metabolism

1. dihydroorotic acid (menaquinone-8), EC 1.3.3.1
   S-Dihydroorotate + Menaquinone 8 => Orotate + Menaquinol 8  (cytosol)
   Genes: GBEM_RS12000 and GBEM_RS11995
Subsystem: Purine and Pyrimidine Biosynthesis

1. trans-hexaprenyltranstransferase, EC 2.5.1.-, 2.5.1.30
   Isopentenyldiphosphate + all-trans-Hexaprenyl diphosphate => PPi + H+ + all-trans-Heptaprenyl diphosphate  (cytosol)
   Genes: GBEM_RS17055
Subsystem: Teichoic acid biosynthesis

1. acyl-CoA:sn-glycerol-3-phosphate 1-O-acyltransferase, EC 2.3.1.15
   Glycerol-3-phosphate + strcoa => CoA + 1-octadecanoyl-sn-glycerol 3-phosphate  (cytosol)
   Genes: GBEM_RS02845 and GBEM_RS15535
Subsystem: superpathway of phospholipid biosynthesis I (bacteria)

1. Undecaprenyl-diphospho-N-acetylmuramoyl-(N-acetylglucosamine)-, EC 6.3.1.2
   ATP + NH3 + Undecaprenyl-diphospho-N-acetylmuramoyl-(N-acetylglucosamine)-L-alanyl-D-glutamyl-L-lysyl-D-alanyl-D-alanine => ADP + Phosphate + H+ + Undecaprenyl-diphospho-N-acetylmuramoyl-(N-acetylglucosamine)-L-alanyl-D-glutaminyl-L-lysyl-D-alanyl-D-alanine  (cytosol)
   Genes: GBEM_RS15370
Subsystem: Peptidoglycan Metabolism

1. Acylamide aminohydrolase, EC 3.5.1.4
   H2O + Benzamide => NH3 + Benzoate  (cytosol)
   Genes: GBEM_RS17520
Subsystem: Aminobenzoate degradation

1. AMP,sulfite:thioredoxin-disulfide oxidoreductase(adenosine-5'-phosphosulfate-forming), EC 1.8.4.10
   APS + trdrd => AMP + H+ + Sulfite + trdox  (cytosol)
   Genes: GBEM_RS11800
2. adenosine 3',5'-bisphosphate,sulfite:oxidized-thioredoxin oxidoreductase (3'-phosphoadenosine-5'-phosphosulfate -forming), EC 1.8.4.8
   3-phosphoadenylylsulfate + trdrd => Adenosine 3-5-bisphosphate + H+ + Sulfite + trdox  (cytosol)
   Genes: GBEM_RS11800
Subsystem: Sulfur metabolism

1. UTP:alpha-D-glucose-1-phosphate uridylyltransferase, EC 2.7.7.9
   UTP + Glucose-1-phosphate <=> PPi + UDP-glucose  (cytosol)
   Genes: GBEM_RS07530
Subsystem: Pentose and glucuronate interconversions

1. ATP:lipoate adenylyltransferase, EC 2.7.7.63
   ATP + Lipoate <=> PPi + Lipoyl-AMP  (cytosol)
   Genes: GBEM_RS01965
Subsystem: Lipoic acid metabolism

1. Superoxide:superoxide oxidoreductase, EC 1.15.1.1
   2 H+ + 2 O2- => O2 + H2O2  (cytosol)
   Genes: GBEM_RS11035 or GBEM_RS11035
Subsystem: superoxide radicals degradation

1. GTP 7,8-8,9-dihydrolase, EC 3.5.4.16
   H2O + GTP => Formate + H+ + 7,8-Dihydroneopterin 3'-triphosphate  (cytosol)
   Genes: GBEM_RS18425
2. 1,4-dihydroxy-2-naphthoate octaprenyltransferase, EC 2.5.1.74
   1-4-Dihydroxy-2-naphthoate + Farnesylfarnesylgeraniol => CO2 + PPi + 2-Demethylmenaquinol 8  (cytosol)
Subsystem: superpathway of chorismate metabolism

1. fumarate reductase, EC 1.3.99.1
   Fumarate + Menaquinol 8 <=> Succinate + Menaquinone 8  (cytosol)
   Genes: GBEM_RS16630 or (GBEM_RS20150 and GBEM_RS17960) or (GBEM_RS16625 and GBEM_RS16630)
2. fumarate reductase, EC 1.3.99.1
   Fumarate + 2-Demethylmenaquinol 8 <=> Succinate + 2-Demethylmenaquinone 8  (cytosol)
   Genes: GBEM_RS16630 or (GBEM_RS20150 and GBEM_RS17960) or (GBEM_RS16625 and GBEM_RS16630)
Subsystem: Citric Acid Cycle

1. NADH dehydrogenase (ubiquinone-8 & 3.5 protons), EC 1.6.5.3
   NADH [cytosol] + 4.5 H+ [cytosol] + Ubiquinone-8 [cytosol] <=> NAD [cytosol] + 3.5 H+ [extracellular space] + Ubiquinol-8 [cytosol]
   Genes: GBEM_RS00845 and GBEM_RS19560 and GBEM_RS07285 and GBEM_RS19545 and GBEM_RS00865 and GBEM_RS19570 and GBEM_RS19540 and GBEM_RS19575 and GBEM_RS03270 and GBEM_RS00875 and GBEM_RS19550 and GBEM_RS00860 and GBEM_RS00880 and GBEM_RS19565 and GBEM_RS00895 and GBEM_RS00855 and GBEM_RS19585 and GBEM_RS00835 and GBEM_RS19580 and GBEM_RS19530 and GBEM_RS19555 and GBEM_RS07295 and GBEM_RS00885 and GBEM_RS19590 and GBEM_RS19595 and GBEM_RS19535 and GBEM_RS00890 and GBEM_RS00850 and GBEM_RS00900
Subsystem: Oxidoreduction of electron transfer metabolites

1. Farnesyl diphosphate:Isopentenyl diphosphate farnesyl cistransferase, EC 2.5.1.-
   Isopentenyldiphosphate + Farnesyldiphosphate => PPi + H+ + trans,trans,cis-Geranylgeranyl diphosphate  (cytosol)
   Genes: GBEM_RS13735
Subsystem: rubber biosynthesis

1. L-cysteinylglycine dipeptidase, EC 3.4.11.1, 3.4.11.2, 3.4.11.23
   H2O + Cys-Gly <=> Glycine + L-Cysteine  (cytosol)
   Genes: GBEM_RS04775 or GBEM_RS13600 or GBEM_RS07840 or GBEM_RS01350 or GBEM_RS16910
2. glutathione gamma-glutamylaminopeptidase, EC 2.3.2.2, 3.4.19.13
   L-Glutamate + Cys-Gly => H2O + GSH  (cytosol)
Subsystem: Glutathione metabolism

1. F(1)-ATPase, EC 3.6.3.14, 7.1.2.2
   ADP [cytosol] + Phosphate [cytosol] + 4 H+ [extracellular space] <=> H2O [cytosol] + ATP [cytosol] + 3 H+ [cytosol]
   Genes: GBEM_RS19715 and GBEM_RS19730 and GBEM_RS19710 and GBEM_RS19720 and GBEM_RS19615 and GBEM_RS19725
Subsystem: ATP biosynthesis

1. S-adenosyl-L-methionine:uroporphyrinogen-III C-methyltransferase, EC 2.1.1.107
   S-Adenosyl-L-methionine + UroporphyrinogenIII <=> S-Adenosyl-homocysteine + H+ + Precorrin 1  (cytosol)
   Genes: GBEM_RS02015
2. S-adenosyl-L-methionine:precorrin-1 C-methyltransferase, EC 2.1.1.107
   S-Adenosyl-L-methionine + Precorrin 1 <=> S-Adenosyl-homocysteine + Precorrin 2  (cytosol)
   Genes: GBEM_RS02015
Subsystem: adenosylcobalamin biosynthesis II (aerobic)

1. alanine racemase, EC 5.1.1.1
   L-Alanine <=> D-Alanine  (cytosol)
   Genes: GBEM_RS17280
2. D-AlanineD-Alanine ligase (ADP-forming), EC 6.3.2.4
   ATP + 2 D-Alanine => ADP + Phosphate + H+ + Ala-Ala  (cytosol)
Subsystem: D-Alanine metabolism

1. geranylgeranyl-diphosphate:isopentenyl-diphosphate transtransferase, EC 2.5.1.81
   Isopentenyldiphosphate + Geranylgeranyl diphosphate => PPi + H+ + pendp  (cytosol)
   Genes: GBEM_RS17055
Subsystem: ophiobolin F biosynthesis

1. fumarate reductase complex (i.e. FRD, involved in anaerobic respiration, repressed in aerobic respiration), EC 1.3.5.1, 1.3.99.1
   Succinate + Ubiquinone-8 <=> Fumarate + Ubiquinol-8  (cytosol)
   Genes: GBEM_RS16630 or (GBEM_RS20150 and GBEM_RS17960) or (GBEM_RS16625 and GBEM_RS16630)
Subsystem: aerobic respiration I (cytochrome c)

1. PPTT, EC 2.5.1.-, 2.5.1.33
   Isopentenyldiphosphate + pendp => PPi + H+ + all-trans-Hexaprenyl diphosphate  (cytosol)
   Genes: GBEM_RS17055
Subsystem: Quinone Biosynthesis

1. D-Fructose 6-phosphate:D-glyceraldehyde-3-phosphate glycolaldehyde transferase, EC 2.2.1.1
   D-fructose-6-phosphate + Glyceraldehyde3-phosphate <=> D-Xylulose5-phosphate + D-Erythrose4-phosphate  (cytosol)
   Genes: GBEM_RS06930 or GBEM_RS01410 or GBEM_RS01405
Subsystem: Carbon fixation in photosynthetic organisms

1. acyl-coenzyme A ligase, EC 6.2.1.3
   ATP + CoA + ocdca => PPi + AMP + H+ + strcoa  (cytosol)
   Genes: GBEM_RS05435 and GBEM_RS11100
2. acyl-coenzyme A ligase, EC 6.2.1.3
   ATP + CoA + Myristic acid => PPi + AMP + H+ + Myristoyl-CoA  (cytosol)
   Genes: GBEM_RS05435 and GBEM_RS11100
Subsystem: long-chain fatty acid activation

1. O-Succinyl-L-homoserine succinate-lyase (adding cysteine), EC 2.5.1.48
   Succinate + H+ + Cystathionine <=> L-Cysteine + O-Succinyl-L-homoserine  (cytosol)
   Genes: GBEM_RS11110
Subsystem: Methionine and cysteine metabolism

1. 3-Hydroxy-2-methylpropanoate:NAD+ oxidoreductase, EC 1.1.1.31
   NAD + 3-Hydroxyisobutyrate <=> NADH + H+ + 3-Oxo-2-methylpropanoate  (cytosol)
   Genes: GBEM_RS10650 and GBEM_RS07125
2. 3-isopropylmalate dehydrogenase
   NAD + 2-Isopropylmalate => NADH + CO2 + 4MOP  (cytosol)
Subsystem: Valine, leucine, and isoleucine metabolism

1. 2-oxoglutarate synthase (rev), EC 1.2.7.3
   CO2 + H+ + Succinyl-CoA + Reducedferredoxin <=> CoA + 2-Oxoglutarate + Oxidizedferredoxin  (cytosol)
   Genes: (GBEM_RS14465 and GBEM_RS15425) or (GBEM_RS15415 and GBEM_RS14455) or (GBEM_RS15420 and GBEM_RS14460) or GBEM_RS14470
Subsystem: Central Metabolism

1. Succinate:(acceptor) oxidoreductase, EC 1.3.99.1
   Fumarate + FADH2 => FAD + Succinate + H+  (cytosol)
   Genes: (GBEM_RS16625 and GBEM_RS16630) or (GBEM_RS20150 and GBEM_RS17960)
Subsystem: Carbon fixation pathways in prokaryotes

1. 2-Oxoglutarate dehydrogenase complex, EC 1.2.1.M9, 1.2.4.2, 1.8.1.4
   NAD + CoA + 2-Oxoglutarate <=> NADH + CO2 + Succinyl-CoA  (cytosol)
   Genes: GBEM_RS03480 or GBEM_RS03485
Subsystem: superpathway of cytosolic glycolysis (plants), pyruvate dehydrogenase and TCA cycle

1. AMID5, EC 3.5.1.4
   H2O + Acrylamide => NH3 + Acrylate  (cytosol)
   Genes: GBEM_RS17520
Subsystem: Styrene degradation

1. adenylate kinase (Inorganic triphosphate)
   AMP + Triphosphate <=> ADP + PPi  (cytosol)
   Genes: GBEM_RS04770
Subsystem: Nucleotide Metabolism

1. (S)-dihydroorotate:quinone oxidoreductase, EC 1.3.3.1, 1.3.5.2
   S-Dihydroorotate + Ubiquinone-8 => Orotate + Ubiquinol-8  (cytosol)
   Genes: GBEM_RS12000 and GBEM_RS11995
Subsystem: superpathway of histidine, purine, and pyrimidine biosynthesis

1. Indole-3-acetamide amidohydrolase, EC 3.5.1.4
   H2O + Indole-3-acetamide => NH3 + Indoleacetate  (cytosol)
   Genes: GBEM_RS17520
Subsystem: Tryptophan metabolism

1. ATP:Sedoheptulose 7-phosphate 1-phosphotransferase, EC 2.7.1.11
   ATP + Sedoheptulose7-phosphate <=> ADP + H+ + Sedoheptulose 1,7-bisphosphate  (cytosol)
   Genes: GBEM_RS14075 and GBEM_RS12235 and GBEM_RS15045
Subsystem: sedoheptulose bisphosphate bypass

1. glycinamide ribonucleotide transformylase, EC 2.1.2.-
   ATP + Formate + GAR => ADP + Phosphate + H+ + N-Formyl-GAR  (cytosol)
   Genes: GBEM_RS00805
Subsystem: superpathway of purine nucleotides de novo biosynthesis II

1. fatty-acid--CoA ligase (octadecenoate)
   ATP + CoA + octadecenoate => PPi + AMP + Octadecenoyl-CoA  (cytosol)
   Genes: GBEM_RS05435 and GBEM_RS11100
Subsystem: Fatty acid activation

1. 4-Hydroxybenzaldehyde:NADP+ oxidoreductase, EC 1.2.1.7
   H2O + NADP + p-Hydroxybenzaldehyde => NADPH + 2 H+ + 4-Hydroxybenzoate  (cytosol)
Subsystem: Toluene degradation

1. Fatty acid biosynthesis (n-C18:0)
   16 NADPH + 15 H+ + Acetoacetyl-ACP + 7 Malonyl-acyl-carrierprotein- => 8 H2O + 16 NADP + 7 CO2 + 7 ACP + Octadecanoyl-ACP  (cytosol)
Subsystem: Fatty acid synthesis

1. b-ketoacyl synthetase (n-C14:0)
   12 NADPH + Acetyl-CoA + 17 H+ + 6 Malonyl-CoA => 5 H2O + 12 NADP + 7 CoA + 6 CO2 + Myristic acid  (cytosol)
Subsystem: Lipids

1. L-Aspartate-4-semialdehyde hydro-lyase (adding pyruvate and cyclizing), EC 4.2.1.52
   Pyruvate + L-Aspartate4-semialdehyde => 2 H2O + H+ + Dihydrodipicolinate  (cytosol)
Subsystem: L-lysine biosynthesis I